One subsystem of filtered-Reactions.tbl (DriesClose/Validation-PaRMMoSaHN), a genome-scale metabolic model of an organism or community that the file does not name: 4 reactions and 3 genes.

- Phosphate + Trehalose 6-phosphate → D-glucose-6-phosphate + beta-D-Glucose 1-phosphate in the cytosol. trehalose 6-phosphate:phosphate b-D-glucosyltransferase (EC 2.4.1.216), encoded by MAHDIM_02780 or MAHDIM_09445.
- beta-D-Glucose 1-phosphate ⇌ beta-D-Glucose 6-phosphate in the cytosol. beta-D-Glucose 1-phosphate 1,6-phosphomutase (EC 5.4.2.6), encoded by MAHDIM_02785.
- Phosphate + Trehalose 6-phosphate → beta-D-Glucose 1-phosphate + 6-O-phosphonato-alpha-D-glucopyranose in the cytosol. trehalose 6-phosphate:phosphate b-D-glucosyltransferase (EC 2.4.1.216), encoded by MAHDIM_02780 or MAHDIM_09445.
- Phosphate + Trehalose 6-phosphate → beta-D-Glucose 1-phosphate + beta-D-Glucose 6-phosphate in the cytosol. trehalose 6-phosphate:phosphate beta-D-glucosyltransferase (EC 2.4.1.216), encoded by MAHDIM_02780 or MAHDIM_09445.

Subsystem: trehalose degradation III